Cardiolipin Biosynthesis CL(i-12:0/a-21:0/i-24:0/i-14:0) (SMP0050727, PW051635)

Organism: Homo sapiens
Category: Disease

Reactions and transport:
1. NADH + Dihydroxyacetone phosphate + Hydrogen Ion => NAD + Glycerol 3-phosphate; catalysed by Glycerol-3-phosphate dehydrogenase [NAD(+)], cytoplasmic (GPD1)
2. Isododecanoyl-CoA + Glycerol 3-phosphate => Coenzyme A + LPA(i-12:0/0:0); catalysed by Glycerol-3-phosphate acyltransferase 1, mitochondrial (GPAM)
3. LPA(i-12:0/0:0) + Anteisoheneicosanoyl-CoA => Coenzyme A + PA(i-12:0/a-21:0); catalysed by 1-acyl-sn-glycerol-3-phosphate acyltransferase epsilon (AGPAT5)
4. Cytidine triphosphate + PA(i-12:0/a-21:0) => CDP-DG(i-12:0/a-21:0) + Pyrophosphate; catalysed by Phosphatidate cytidylyltransferase 2 (CDS2); EC 2.7.7.41
5. CDP-DG(i-12:0/a-21:0) + Glycerol 3-phosphate => Cytidine monophosphate + PGP(i-12:0/a-21:0); catalysed by CDP-diacylglycerol--glycerol-3-phosphate 3-phosphatidyltransferase, mitochondrial (PGS1); EC 2.7.8.5
6. Water + PGP(i-12:0/a-21:0) => Phosphate + PG(i-12:0/a-21:0); catalysed by Phosphatidylglycerophosphatase and protein-tyrosine phosphatase 1 (PTPMT1)
7. CDP-DG(i-24:0/i-14:0) + PG(i-12:0/a-21:0) => Cytidine monophosphate + CL(i-12:0/a-21:0/i-24:0/i-14:0); catalysed by Cardiolipin synthase (CRLS1)

Linked pathways:
Glycolysis via Dihydroxyacetone phosphate

Proteins:
Phosphatidate cytidylyltransferase 2 (CDS2, O95674); Cardiolipin synthase (CRLS1, Q9UJA2); CDP-diacylglycerol--glycerol-3-phosphate 3-phosphatidyltransferase, mitochondrial (PGS1, Q32NB8); Glycerol-3-phosphate acyltransferase 1, mitochondrial (GPAM, Q9HCL2); Glycerol-3-phosphate dehydrogenase [NAD(+)], cytoplasmic (GPD1, P21695); Phosphatidylglycerophosphatase and protein-tyrosine phosphatase 1 (PTPMT1, Q8WUK0); 1-acyl-sn-glycerol-3-phosphate acyltransferase epsilon (AGPAT5, Q9NUQ2)

Metabolites:
Anteisoheneicosanoyl-CoA; CDP-DG(i-12:0/a-21:0); CDP-DG(i-24:0/i-14:0); CL(i-12:0/a-21:0/i-24:0/i-14:0); Coenzyme A; Cytidine monophosphate; Cytidine triphosphate; Dihydroxyacetone phosphate; Glycerol 3-phosphate; Hydrogen Ion; Isododecanoyl-CoA; LPA(i-12:0/0:0); NAD; NADH; PA(i-12:0/a-21:0); PG(i-12:0/a-21:0); PGP(i-12:0/a-21:0); Phosphate; Pyrophosphate; Water

Summary:
Cardiolipin (CL) is an important component of the inner mitochondrial membrane where it constitutes about 20% of the total lipid composition. It is essential for the optimal function of numerous enzymes that are involved in mitochondrial energy metabolism. (Wikipedia) Cardiolipin biosynthesis occurs mainly in the mitochondria, but there also exists an alternative synthesis route for CDP-diacylglycerol that takes place in the endoplasmic reticulum. This second route may supplement this pathway. All membrane-localized enzymes are coloured dark green in the image. First, dihydroxyacetone phosphate (or glycerone phosphate) from glycolysis is used by the cytosolic enzyme glycerol-3-phosphate dehydrogenase [NAD(+)] to synthesize sn-glycerol 3-phosphate. Second, the mitochondrial outer membrane enzyme glycerol-3-phosphate acyltransferase esterifies an acyl-group to the sn-1 position of sn-glycerol 3-phosphate to form 1-acyl-sn-glycerol 3-phosphate (lysophosphatidic acid or LPA). Third, the enzyme 1-acyl-sn-glycerol-3-phosphate acyltransferase converts LPA into phosphatidic acid (PA or 1,2-diacyl-sn-glycerol 3-phosphate) by esterifying an acyl-group to the sn-2 position of the glycerol backbone. PA is then transferred to the inner mitochondrial membrane to continue cardiolipin synthesis. Fourth, magnesium-dependent phosphatidate cytidylyltransferase catalyzes the conversion of PA into CDP-diacylglycerol. Fifth, CDP-diacylglycerol--glycerol-3-phosphate 3-phosphatidyltransferase synthesizes phosphatidylglycerophosphate (PGP). Sixth, phosphatidylglycerophosphatase and protein-tyrosine phosphatase dephosphorylates PGP to form phosphatidylglycerol (PG). Last, cardiolipin synthase catalyzes the synthesis of cardiolipin by transferring a phosphatidyl group from a second CDP-diacylglycerol to PG. It requires a divalent metal cation cofactor. Newly synthesized cardiolipins undergo remodeling, a process carried out by the enzyme tafazzin. A mutated tafazzin gene disrupts this post-synthetic remodeling and causes Barth syndrome (BTHS), an X-linked human disease (PMID: 16973164). BTHS patients seem to lack acyl specificity and consequently, many potential cardiolipin species can exist (PMID: 16226238).

References:
PMID 16678169, PMID 21173190, PMID 22409430, PMID 18238778, PMID 16460752, PMID 24549054, PMID 7772607, PMID 14702039, PMID 17974005